One subsystem of Shen2019 (dwgoblue/SCOOTI), a genome-scale metabolic model of Homo sapiens: 16 reactions and 29 genes.

1. Fucokinase, EC 2.7.1.52
   ATP + L-Fucose => ADP + L-Fucose 1-phosphate + H+  (cytosol)
   Genes: FCSK

2. fucose-1-phosphate guanylyltransferase, EC 2.7.7.30
   L-Fucose 1-phosphate + GTP + H+ <=> GDP-L-fucose + Diphosphate  (cytosol)
   Genes: FPGT

3. hexokinase (D-mannose:ATP), EC 2.7.1.1, 2.7.1.7
   ATP + D-Mannose => ADP + H+ + D-Mannose 6-phosphate  (cytosol)
   Genes: HK1 or GCK or HK1 or GCK or HK1 or HK2 or HK1 or HK1 or HK3 or HKDC1 or GCK

4. mannose-6-phosphate isomerase, EC 5.3.1.8
   D-Mannose 6-phosphate <=> D-Fructose 6-phosphate  (cytosol)
   Genes: MPI

5. 6-phosphofructo-2-kinase, EC 2.7.1.105
   ATP + D-Fructose 6-phosphate => ADP + D-Fructose 2,6-bisphosphate + H+  (cytosol)
   Genes: PFKFB4 or PFKFB1 or PFKFB3 or PFKFB2

6. Fructose-2,6-bisphosphate 2-phosphatase, EC 3.1.3.46
   D-Fructose 2,6-bisphosphate + H2O => D-Fructose 6-phosphate + Phosphate  (cytosol)
   Genes: FBP1 or PFKFB4 or PFKFB1 or PFKFB3 or PFKFB2 or FBP2

7. phosphomannomutase, EC 5.4.2.8
   D-Mannose 1-phosphate <=> D-Mannose 6-phosphate  (cytosol)
   Genes: PMM1 or PGM2 or PMM2

8. mannose-1-phosphate guanylyltransferase (GDP), EC 2.7.7.22
   GDP + H+ + D-Mannose 1-phosphate => GDP-D-mannose + Phosphate  (cytosol)
   Genes: GMPPA or GMPPA or GMPPB or GMPPB

9. GDP-D-mannose dehydratase, EC 4.2.1.47
   GDP-D-mannose => GDP-4-dehydro-6-deoxy-D-mannose + H2O  (cytosol)
   Genes: GMDS

10. GDP-L-fucose synthase, EC 1.1.1.271
   GDP-4-dehydro-6-deoxy-D-mannose + H+ + NADPH => GDP-L-fucose + NADP+  (cytosol)
   Genes: GFUS

11. D-sorbitol reductase, EC 1.1.1.19, 1.1.1.2, 1.1.1.21
   D-Glucose + H+ + NADPH => NADP+ + D-Sorbitol  (cytosol)
   Genes: AKR7A2 or AKR1A1 or AKR1B1 or AKR1A1

12. D-sorbitol dehydrogenase (D-fructose producing), EC 1.1.1.14, 1.1.1.15
   NAD+ + D-Sorbitol => D-Fructose + H+ + NADH  (cytosol)
   Genes: SORD

13. hexokinase (D-fructose:ATP), EC 2.7.1.1, 2.7.1.4
   ATP + D-Fructose => ADP + D-Fructose 6-phosphate + H+  (cytosol)
   Genes: GCK or GCK or HK1 or HK1 or HK3 or HK1 or HK2 or GCK or HK1 or HKDC1 or HK1

14. ketohexokinase, EC 2.7.1.3
   ATP + D-Fructose => ADP + D-Fructose 1-phosphate + H+  (cytosol)
   Genes: KHK or KHK

15. D-Fructose 1-phosphate D-glyceraldehyde-3-phosphate-lyase, EC 4.1.2.13
   D-Fructose 1-phosphate <=> Dihydroxyacetone phosphate + D-Glyceraldehyde  (cytosol)
   Genes: ALDOA or ALDOA or ALDOA or ALDOB or ALDOC

16. triokinase, EC 2.7.1.28
   ATP + D-Glyceraldehyde => ADP + Glyceraldehyde 3-phosphate + H+  (cytosol)

Subsystem: Fructose and Mannose Metabolism